AGORA2 Escherichia coli KTE98: Butanoate metabolism
Organism: Escherichia coli KTE98
10 reactions and 12 genes.

1. (S)-3-Hydroxybutanoyl-coa[c] 3-epimerase (3HBCOAE), EC 5.1.2.3
   (S)-3-hydroxybutanoyl-CoA(4-) <-> (R)-3-hydroxybutanoyl-CoA(4-)  (cytosol)
   Genes: (A1WI_RS10590 or A1WI_RS18670) or (A1WI_RS10590 or A1WI_RS18670)

2. Acetyl-CoA:acetoacetyl-CoA transferase, reversible (ACACCTr), EC 2.8.3.8
   Acetoacetyl-CoA + Acetate <-> Acetoacetate + Acetyl-CoA  (cytosol)
   Genes: (A1WI_RS05575 or A1WI_RS09975) and (A1WI_RS09970 or A1WI_RS05575)

3. (R)-3-Hydroxybutanoate:NAD+ oxidoreductase (BDH), EC 1.1.1.30
   (R)-3-hydroxybutyrate + Nicotinamide adenine dinucleotide <-> Acetoacetate + proton + Nicotinamide adenine dinucleotide - reduced  (cytosol)
   Genes: A1WI_RS12405

4. Acetyl-CoA:butyrate-CoA transferase, reversible (BUTCTr), EC 2.8.3.8
   Acetate + Butanoyl-CoA <-> Acetyl-CoA + Butyrate  (cytosol)
   Genes: (A1WI_RS09970 or A1WI_RS05575) and (A1WI_RS09975 or A1WI_RS05575)

5. glutaryl-CoA dehydrogenase (GLUTCOADH2), EC 1.3.8.6
   Flavin adenine dinucleotide oxidized + glutaryl-CoA(5-) + proton -> crotonoyl-CoA(4-) + Carbon dioxide + Flavin adenine dinucleotide reduced  (cytosol)

6. acyl-CoA dehydrogenase (butanoyl-CoA) (ACOAD1), EC 1.3.8.1
   crotonoyl-CoA(4-) + proton + Nicotinamide adenine dinucleotide - reduced <-> Butanoyl-CoA + Nicotinamide adenine dinucleotide  (cytosol)
   Genes: A1WI_RS00080

7. Hydroxymethylglutaryl-CoA lyase (HMGL), EC 4.1.3.4
   Hydroxymethylglutaryl-CoA -> Acetoacetate + Acetyl-CoA  (cytosol)
   Genes: WP_000102863.1 or A1WI_RS22135

8. malate decarboxylating oxidoreductase (decarboxylating) (MALDDH), EC 1.1.1.83
   D-Malate + Nicotinamide adenine dinucleotide -> Carbon dioxide + Nicotinamide adenine dinucleotide - reduced + Pyruvate  (cytosol)
   Genes: A1WI_RS05045 and A1WI_RS05045

9. succinate-semialdehyde dehydrogenase (NAD), reversible (SSALxr), EC 1.2.1.16, 1.2.1.24
   Water + Nicotinamide adenine dinucleotide + Succinic semialdehyde <-> 2 proton + Nicotinamide adenine dinucleotide - reduced + Succinate  (cytosol)
   Genes: A1WI_RS06670

10. succinate-semialdehyde dehydrogenase (NADP), reversible (SSALyr), EC 1.2.1.16
   Water + Nicotinamide adenine dinucleotide phosphate + Succinic semialdehyde <-> 2 proton + Nicotinamide adenine dinucleotide phosphate - reduced + Succinate  (cytosol)
   Genes: A1WI_RS12025

Genes: A1WI_RS10590, A1WI_RS18670, A1WI_RS05575, A1WI_RS09975, A1WI_RS09970, A1WI_RS00080, A1WI_RS12405, WP_000102863.1, A1WI_RS22135, A1WI_RS05045, A1WI_RS06670, A1WI_RS12025